Streptomycin biosynthesis in Dialister sp. UBA1703
Subsystem of 1946415.0 (lanl/friendlyNets), a genome-scale metabolic model of Dialister sp. UBA1703. It holds 4 reactions.
The model file names no subsystems; reactions are grouped by the subsystem or pathway that their identifiers have in BiGG, VMH, KEGG or MetaCyc, so a group may be only a fragment of its pathway.

reaction | equation | compartment | EC | gene rule | PMID
rxn01675_c0: dTTP:alpha-D-glucose-1-phosphate thymidylyltransferase | Glucose-1-phosphate + TTP => PPi + dTDPglucose | cytosol | 2.7.7.24 | - | -
rxn01997_c0: dTDPglucose 4,6-hydro-lyase | dTDPglucose => H2O + dTDP-4-oxo-6-deoxy-D-glucose | cytosol | 4.2.1.46 | - | -
rxn02000_c0: dTDP-4-dehydro-6-deoxy-D-glucose 3,5-epimerase | dTDP-4-oxo-6-deoxy-D-glucose => dTDP-4-oxo-L-rhamnose | cytosol | 5.1.3.13 | - | -
rxn02003_c0: dTDP-6-deoxy-L-mannose:NADP+ 4-oxidoreductase | NADPH + H+ + dTDP-4-oxo-L-rhamnose => NADP + dTDP-rhamnose | cytosol | 1.1.1.133 | - | -